Citrate cycle (TCA cycle) in Firmicutes bacterium CAG:212 / [Clostridium] sp. 2789STDY5834871 (metagenomic species pangenome msp_0581)
Subsystem of Gut microbiome atlas model msp_0581, a genome-scale metabolic model of Firmicutes bacterium CAG:212 / [Clostridium] sp. 2789STDY5834871 (metagenomic species pangenome msp_0581). It holds 9 reactions.
The model file names no subsystems; reactions are grouped by the subsystem or pathway that their identifiers have in BiGG, VMH, KEGG or MetaCyc, so a group may be only a fragment of its pathway.

- H+ + Oxalosuccinate -> CO2 + 2-Oxoglutarate in the cytosol. Oxalosuccinate:NADP+ oxidoreductase (decarboxylating) (EC 1.1.1.42), no gene assigned.
- CoA + 2-Oxoglutarate + 2 Oxidizedferredoxin -> CO2 + 2 H+ + Succinyl-CoA + 2 Reducedferredoxin in the cytosol. 2-oxoglutarate:ferredoxin oxidoreductase (decarboxylating) (EC 1.2.7.3), no gene assigned.
- ATP + Pyruvate + H2CO3 <-> ADP + Phosphate + Oxaloacetate + H+ in the cytosol. Pyruvate:carbon-dioxide ligase (ADP-forming) (EC 6.4.1.1), no gene assigned.
- H2O + Acetyl-CoA + Oxaloacetate -> CoA + H+ + Citrate in the cytosol. Citrate oxaloacetate-lyase ((pro-3S)-CH2COO- -> acetyl-CoA) (EC 2.3.3.1, 2.3.3.3, 4.1.3.7), no gene assigned.
- Citrate <-> H2O + cis-Aconitate in the cytosol. citrate hydro-lyase (EC 4.2.1.3, 4.2.1.4), no gene assigned.
- Isocitrate <-> H2O + cis-Aconitate in the cytosol. isocitrate hydro-lyase (EC 4.2.1.3), no gene assigned.
- L-Malate <-> H2O + Fumarate in the cytosol. (S)-Malate hydro-lyase (EC 4.2.1.2), no gene assigned.
- Succinate + Q <-> Fumarate + QH2 in the cytosol. Succinate:ubiquinone oxidoreductase (EC 1.3.5.1), no gene assigned.
- NADPH + H+ + Oxalosuccinate -> NADP + Isocitrate in the cytosol. Isocitrate:NADP+ oxidoreductase (decarboxylating) (EC 1.1.1.42), no gene assigned.